# Cardiolipin Biosynthesis CL(i-13:0/i-19:0/i-13:0/i-16:0) (SMP0059315, PW060254)

Organism: Homo sapiens
Category: Disease

## Description
Cardiolipin (CL) is an important component of the inner mitochondrial membrane where it constitutes about 20% of the total lipid composition. It is essential for the optimal function of numerous enzymes that are involved in mitochondrial energy metabolism. (Wikipedia) Cardiolipin biosynthesis occurs mainly in the mitochondria, but there also exists an alternative synthesis route for CDP-diacylglycerol that takes place in the endoplasmic reticulum. This second route may supplement this pathway. All membrane-localized enzymes are coloured dark green in the image. First, dihydroxyacetone phosphate (or glycerone phosphate) from glycolysis is used by the cytosolic enzyme glycerol-3-phosphate dehydrogenase [NAD(+)] to synthesize sn-glycerol 3-phosphate. Second, the mitochondrial outer membrane enzyme glycerol-3-phosphate acyltransferase esterifies an acyl-group to the sn-1 position of sn-glycerol 3-phosphate to form 1-acyl-sn-glycerol 3-phosphate (lysophosphatidic acid or LPA). Third, the enzyme 1-acyl-sn-glycerol-3-phosphate acyltransferase converts LPA into phosphatidic acid (PA or 1,2-diacyl-sn-glycerol 3-phosphate) by esterifying an acyl-group to the sn-2 position of the glycerol backbone. PA is then transferred to the inner mitochondrial membrane to continue cardiolipin synthesis. Fourth, magnesium-dependent phosphatidate cytidylyltransferase catalyzes the conversion of PA into CDP-diacylglycerol. Fifth, CDP-diacylglycerol--glycerol-3-phosphate 3-phosphatidyltransferase synthesizes phosphatidylglycerophosphate (PGP). Sixth, phosphatidylglycerophosphatase and protein-tyrosine phosphatase dephosphorylates PGP to form phosphatidylglycerol (PG). Last, cardiolipin synthase catalyzes the synthesis of cardiolipin by transferring a phosphatidyl group from a second CDP-diacylglycerol to PG. It requires a divalent metal cation cofactor. Newly synthesized cardiolipins undergo remodeling, a process carried out by the enzyme tafazzin. A mutated tafazzin gene disrupts this post-synthetic remodeling and causes Barth syndrome (BTHS), an X-linked human disease (PMID: 16973164). BTHS patients seem to lack acyl specificity and consequently, many potential cardiolipin species can exist (PMID: 16226238).

## Reactions
1. NADH + Dihydroxyacetone phosphate + Hydrogen Ion => NAD + Glycerol 3-phosphate; catalysed by Glycerol-3-phosphate dehydrogenase [NAD(+)], cytoplasmic (GPD1)
2. Isotridecanoyl-CoA + Glycerol 3-phosphate => Coenzyme A + LPA(i-13:0/0:0); catalysed by Glycerol-3-phosphate acyltransferase 1, mitochondrial (GPAM)
3. LPA(i-13:0/0:0) + Isononadecanoyl-CoA => Coenzyme A + PA(i-13:0/i-19:0); catalysed by 1-acyl-sn-glycerol-3-phosphate acyltransferase epsilon (AGPAT5)
4. Cytidine triphosphate + PA(i-13:0/i-19:0) => CDP-DG(i-13:0/i-19:0) + Pyrophosphate; catalysed by Phosphatidate cytidylyltransferase 2 (CDS2); EC 2.7.7.41
5. CDP-DG(i-13:0/i-19:0) + Glycerol 3-phosphate => PGP(i-13:0/i-19:0) + Cytidine monophosphate; catalysed by CDP-diacylglycerol--glycerol-3-phosphate 3-phosphatidyltransferase, mitochondrial (PGS1); EC 2.7.8.5
6. PGP(i-13:0/i-19:0) + Water => PG(i-13:0/i-19:0) + Phosphate; catalysed by Phosphatidylglycerophosphatase and protein-tyrosine phosphatase 1 (PTPMT1)
7. PG(i-13:0/i-19:0) + CDP-DG(i-13:0/i-16:0) => Cytidine monophosphate + CL(i-13:0/i-19:0/i-13:0/i-16:0); catalysed by Cardiolipin synthase (CRLS1)

## Linked pathways
Glycolysis via Dihydroxyacetone phosphate

## Proteins
Phosphatidate cytidylyltransferase 2 (CDS2, O95674); Cardiolipin synthase (CRLS1, Q9UJA2); CDP-diacylglycerol--glycerol-3-phosphate 3-phosphatidyltransferase, mitochondrial (PGS1, Q32NB8); Glycerol-3-phosphate acyltransferase 1, mitochondrial (GPAM, Q9HCL2); Glycerol-3-phosphate dehydrogenase [NAD(+)], cytoplasmic (GPD1, P21695); Phosphatidylglycerophosphatase and protein-tyrosine phosphatase 1 (PTPMT1, Q8WUK0); 1-acyl-sn-glycerol-3-phosphate acyltransferase epsilon (AGPAT5, Q9NUQ2)

## Metabolites
CDP-DG(i-13:0/i-16:0); CDP-DG(i-13:0/i-19:0); CL(i-13:0/i-19:0/i-13:0/i-16:0); Coenzyme A; Cytidine monophosphate; Cytidine triphosphate; Dihydroxyacetone phosphate; Glycerol 3-phosphate; Hydrogen Ion; Isononadecanoyl-CoA; Isotridecanoyl-CoA; LPA(i-13:0/0:0); NAD; NADH; PA(i-13:0/i-19:0); PG(i-13:0/i-19:0); PGP(i-13:0/i-19:0); Phosphate; Pyrophosphate; Water

## References
PMID 16678169, PMID 21173190, PMID 22409430, PMID 18238778, PMID 16460752, PMID 24549054, PMID 7772607, PMID 14702039, PMID 17974005